Purine catabolism in Helicobacter pylori Hp H 30
Subsystem of AGORA2 Helicobacter pylori Hp H 30, a genome-scale metabolic model of Helicobacter pylori Hp H 30, version 2.01. It holds 10 reactions and 12 genes.
Reactions are grouped by the subsystem they have in other AGORA2 strains.

1. 5-Hydroxyisourate amidohydrolase (5HISAH)
   5-Hydroxyisourate + H2O <-> 5-Hydroxy-2-oxo-4-ureido-2,5-dihydro-1H-imidazole-5-carboxylate + H+  (cytoplasm)
   Genes: WP_000924865.1 or WP_000406680.1 or AYS27_RS03545 or AYS27_RS01680

2. Purine nucleoside:orthophosphate ribosyltransferase (PNSDOPRT)
   Nebularine + phosphate <-> Purine + alpha-D-Ribose 1-phosphate  (cytoplasm)
   Genes: WP_000187723.1 or WP_000923022.1 or WP_000725444.1

3. Purine-Nucleoside Phosphorylase (Guanosine) (PUNP3), EC 2.4.2.1, 2.4.2.15
   Guanosine + phosphate <-> Guanine + alpha-D-Ribose 1-phosphate  (cytoplasm)
   Genes: AYS27_RS06105 or WP_000187723.1 or WP_000725444.1 or WP_000923022.1 or WP_000405958.1

4. Purine-Nucleoside Phosphorylase (Deoxyguanosine) (PUNP4), EC 2.4.2.1, 2.4.2.4
   Deoxyguanosine + phosphate <-> 2-Deoxy-D-ribose 1-phosphate + Guanine  (cytoplasm)
   Genes: AYS27_RS06105 or WP_000187723.1 or WP_000725444.1 or WP_000923022.1

5. Purine-Nucleoside Phosphorylase (Deoxyadenosine) (PUNP2), EC 2.4.2.1
   2-deoxyadenosine + phosphate <-> 2-Deoxy-D-ribose 1-phosphate + Adenine  (cytoplasm)
   Genes: AYS27_RS06105 or WP_000187723.1 or WP_000725444.1 or WP_000923022.1

6. Purine-Nucleoside Phosphorylase (Deoxyinosine) (PUNP6), EC 2.4.2.1, 2.4.2.4
   Deoxyinosine + phosphate <-> 2-Deoxy-D-ribose 1-phosphate + Hypoxanthine  (cytoplasm)
   Genes: AYS27_RS06105 or WP_000187723.1 or WP_000725444.1 or WP_000923022.1

7. Purine-Nucleoside Phosphorylase (Inosine) (PUNP5), EC 2.4.2.1, 2.4.2.15
   Inosine + phosphate <-> Hypoxanthine + alpha-D-Ribose 1-phosphate  (cytoplasm)
   Genes: AYS27_RS06105 or WP_000187723.1 or WP_000923022.1 or WP_000725444.1 or WP_000405958.1

8. 5-Ureido-4-imidazole carboxylate hydrolase (UICH)
   5-Ureido-4-imidazole carboxylate + H2O + 2 H+ <-> 4-Amino-5-imidazolecarboxylic acid + CO2 + Ammonium  (cytoplasm)
   Genes: AYS27_RS00630 or WP_000827288.1

9. Ureidoglycine aminohydrolase (URDGLYAH), EC 3.5.3.26
   H2O + Ureidoglycine <-> Ammonium + (-)-Ureidoglycolate  (cytoplasm)
   Genes: WP_000827288.1 or AYS27_RS00630

10. Xanthine phosphoribosyltransferase, reversible (XPPTr), EC 2.4.2.22, 2.4.2.8
   Diphosphate + Xanthosine 5-phosphate <-> 5-Phospho-alpha-D-ribose 1-diphosphate + Xanthine  (cytoplasm)
   Genes: AYS27_RS04415

Genes: WP_000924865.1, WP_000406680.1, AYS27_RS03545, AYS27_RS01680, WP_000187723.1, WP_000923022.1, WP_000725444.1, AYS27_RS06105, WP_000405958.1, AYS27_RS00630, WP_000827288.1, AYS27_RS04415